ecoli_ac (vandanparmar/PartIIIProject): genome-scale metabolic model of an organism or community that the file does not name
File ecoli_ac.mat in the GitHub repository vandanparmar/PartIIIProject.

The model has 2583 reactions, 1805 metabolites and 0 genes. Metabolites by compartment: cytosol 1039, periplasm 442, extracellular space 324.
The model file names no subsystems; reactions are grouped by the subsystem or pathway that their identifiers have in BiGG, VMH, KEGG or MetaCyc, so a group may be only a fragment of its pathway.

Subsystems (reactions, genes):
- Transport, Inner Membrane: 321, 0
- Transport, Outer Membrane Porin: 268, 0
- Glycerophospholipid metabolism: 248, 0
- Cofactor and Prosthetic Group Biosynthesis: 218, 0
- Alternate Carbon Metabolism: 194, 0
- Exchange and demand reactions: 172, 0
- Exchange/demand reaction: 158, 0
- Nucleotide Salvage Pathway: 139, 0
- Cell Envelope Biosynthesis: 134, 0
- Inorganic Ion Transport and Metabolism: 112, 0
- Lipopolysaccharide Biosynthesis / Recycling: 71, 0
- Oxidative Phosphorylation: 48, 0
- Transport, Outer Membrane: 45, 0
- Membrane Lipid Metabolism: 41, 0
- Arginine and proline metabolism: 40, 0
- Murein Recycling: 38, 0
- Purine and Pyrimidine Biosynthesis: 25, 0
- Tyrosine, Tryptophan, and Phenylalanine Metabolism: 23, 0
- tRNA charging: 22, 0
- Glycolysis / Gluconeogenesis: 22, 0
- Threonine and Lysine Metabolism: 17, 0
- Valine, leucine, and isoleucine metabolism: 16, 0
- Nitrogen metabolism: 15, 0
- Methionine Metabolism: 15, 0
- Murein Biosynthesis: 15, 0
- Citric Acid Cycle: 14, 0
- Glycine and Serine Metabolism: 14, 0
- Cysteine Metabolism: 12, 0
- Pentose phosphate pathway: 12, 0
- Pyruvate metabolism: 10, 0
- Histidine metabolism: 10, 0
- Reactions with no subsystem: 10, 0
- Methylglyoxal Metabolism: 9, 0
- Transport: 9, 0
- Alanine and Aspartate Metabolism: 9, 0
- Folate Metabolism: 9, 0
- Anaplerotic Reactions: 8, 0
- Transport, periplasmatic: 7, 0
- Glutamate metabolism: 6, 0
- Glyoxylate Metabolism: 4, 0
- Alternate Carbon: 2, 0
- Biomass and maintenance functions: 2, 0
- ROS Detoxification: 2, 0
- Respiration: 2, 0
- Glycine, serine, alanine, and threonine metabolism: 2, 0
- Benzoate degradation: 1, 0
- Glycine, serine and threonine metabolism: 1, 0
- Alternate Carbon and Nitrogen source, Amines and Polyamines Metabolism: 1, 0
- Other Amino Acid Metabolism: 1, 0
- Sulfite metabolism: 1, 0
- Iron uptake and metabolism: 1, 0
- Glutathione metabolism: 1, 0
- Butanoate metabolism: 1, 0
- Ubiquinone and other terpenoid-quinone biosynthesis: 1, 0
- Selenoamino acid metabolism: 1, 0
- Sulfur metabolism: 1, 0
- Cofactor and Prosthetic Group Metabolism: 1, 0
- Nucleotides and nucleic acids: 1, 0

Biomass reaction Ec_biomass_iJO1366_WT_53p95M: 0.008151 Core oligosaccharide lipid A [extracellular space] + 54.12 ATP C10H12N5O13P3 [cytosol] + 48.7529 H2O [cytosol] + 0.012366 Phosphatidylethanolamine (dihexadecanoyl, n-C16:0) [cytosol] + 0.009618 Phosphatidylethanolamine (dihexadec-9enoyl, n-C16:1) [cytosol] + 0.004957 Phosphatidylethanolamine (dioctadec-11-enoyl, n-C18:1) [cytosol] + 0.005707 Phosphatidylglycerol (dihexadecanoyl, n-C16:0) [cytosol] + 0.004439 Phosphatidylglycerol (dihexadec-9-enoyl, n-C16:1) [cytosol] + 0.002288 Phosphatidylglycerol (dioctadec-11-enoyl, n-C18:1) [cytosol] + 5 Nicotinamide adenine dinucleotide - reduced [cytosol] + 0.001787 Nicotinamide adenine dinucleotide [cytosol] + 0.000335 Nicotinamide adenine dinucleotide phosphate - reduced [cytosol] + 0.000112 Nicotinamide adenine dinucleotide phosphate [cytosol] + 0.012379 Ammonium [cytosol] + 0.000168 Coenzyme A [cytosol] + 0.000279 Acetyl-CoA [cytosol] + 5 Succinyl-CoA [cytosol] + 0.25571 glu-L [cytosol] + 0.20912 GTP C10H12N5O14P3 [cytosol] + 5 Malonyl CoA C24H33N7O19P3S [cytosol] + 0.000223 Flavin adenine dinucleotide oxidized [cytosol] + 0.000223 S-Adenosyl-L-methionine [cytosol] + 0.000223 Chorismate [cytosol] + 0.25571 gln-L [cytosol] + 0.000223 Adenosylcobalamin [cytosol] + 0.23423 asp-L [cytosol] + 0.03327 Putrescine [cytosol] + 0.000223 10-Formyltetrahydrofolate [cytosol] + 0.000223 5,6,7,8-Tetrahydrofolate [cytosol] + 0.49915 ala-L [cytosol] + 0.000223 Pyridoxal 5'-phosphate [cytosol] + 0.031798 Phosphatidylethanolamine (dihexadecanoyl, n-C16:0) [periplasm] + 0.004892 Phosphatidylglycerol (dihexadecanoyl, n-C16:0) [periplasm] + 0.000223 2-Demethylmenaquinol 8 [cytosol] + 0.000223 Menaquinol 8 [cytosol] + 0.088988 cys-L [cytosol] + 0.5953 Glycine [cytosol] + 0.2148 pro-L [cytosol] + 0.006388 Fe2+ [cytosol] + 0.000223 Riboflavin C17H20N4O6 [cytosol] + 0.28742 arg-L [cytosol] + 0.23423 asn-L [cytosol] + 0.000223 Ubiquinol-8 [cytosol] + 0.000223 Reduced glutathione [cytosol] + 0.000674 Copper [cytosol] + 0.000116 Bis-molybdopterin guanine dinucleotide [cytosol] + 6 Biotin [cytosol] + 5 [2Fe-2S] iron-sulfur cluster [cytosol] + 0.14934 met-L [cytosol] + 0.004952 Calcium [cytosol] + 0.33345 lys-L [cytosol] + 0.002944 Cardiolipin (tetrahexadecanoyl, n-C16:0) [periplasm] + 0.00229 Cardiolipin (tetrahexadec-9-enoyl, n-C16:1) [periplasm] + 0.003805 Phosphatidylglycerol (dihexadec-9-enoyl, n-C16:1) [periplasm] + 0.00118 Cardiolipin (tetraoctadec-11-enoyl, n-C18:1) [periplasm] + 0.001961 Phosphatidylglycerol (dioctadec-11-enoyl, n-C18:1) [periplasm] + 0.004952 Chloride [cytosol] + 5 Co2+ [cytosol] + 0.1401 UTP C9H11N2O15P3 [cytosol] + 0.1298 CTP C9H12N3O14P3 [cytosol] + 0.024805 DATP C10H12N5O12P3 [cytosol] + 0.025612 DCTP C9H12N3O13P3 [cytosol] + 0.20968 ser-L [cytosol] + 0.000223 Enterochelin [cytosol] + 0.007428 Iron (Fe3+) [cytosol] + 0.000223 Protoheme C34H30FeN4O4 [cytosol] + 0.000248 [4Fe-4S] iron-sulfur cluster [cytosol] + 0.024805 DTTP C10H13N2O14P3 [cytosol] + 0.000223 5,10-Methylenetetrahydrofolate [cytosol] + 0.15419 Glycogen C6H10O5 [cytosol] + 0.006744 Spermidine [cytosol] + 0.004126 Sulfate [cytosol] + 0.000223 Heme O C49H56FeN4O5 [cytosol] + 0.092056 his-L [cytosol] + 0.28231 ile-L [cytosol] + 0.18569 Potassium [cytosol] + 0.43778 leu-L [cytosol] + 6 Lipoate (protein bound) [cytosol] + 0.005448 Two disacharide linked murein units, tetrapeptide corsslinked tetrapeptide (A2pm->D-ala) (middle of chain) [periplasm] + 0.000673 Three disacharide linked murein units (tetrapeptide crosslinked tetrapeptide (A2pm->D-ala) & tetrapeptide corsslinked tetrapeptide (A2pm->D-ala)) (middle of chain) [periplasm] + 0.005381 Two linked disacharide tetrapeptide murein units (uncrosslinked, middle of chain) [periplasm] + 0.000605 Two disacharide linked murein units, tripeptide crosslinked tetrapeptide (A2pm->D-ala) (middle of chain) [periplasm] + 0.000223 5-Methyltetrahydrofolate [cytosol] + 0.008253 Magnesium [cytosol] + 0.001345 Two linked disacharide tripeptide murein units (uncrosslinked, middle of chain) [periplasm] + 0.000658 Manganese [cytosol] + 6 Molybdate [cytosol] + 6 Molybdopterin cytosine dinucleotide [cytosol] + 6 Molybdopterin guanine dinucleotide [cytosol] + 5 Undecaprenyl diphosphate [cytosol] + 0.055234 trp-L [cytosol] + 0.025612 DGTP C10H12N5O13P3 [cytosol] + 0.000307 Nickel [cytosol] + 0.024732 Phosphatidylethanolamine (dihexadec-9enoyl, n-C16:1) [periplasm] + 0.012747 Phosphatidylethanolamine (dioctadec-11-enoyl, n-C18:1) [periplasm] + 0.18002 phe-L [cytosol] + 0.000223 Siroheme C42H36FeN4O16 [cytosol] + 0.000223 Thiamine diphosphate [cytosol] + 0.24651 thr-L [cytosol] + 0.13399 tyr-L [cytosol] + 0.41118 val-L [cytosol] + 0.000324 Zinc [cytosol] => 53.95 ADP C10H12N5O10P2 [cytosol] + 53.95 H+ [cytosol] + 53.9459 Phosphate [cytosol] + 0.74983 Diphosphate [cytosol]

Biomass reaction Ec_biomass_iJO1366_core_53p95M: 0.019456 KDO(2)-lipid IV(A) [extracellular space] + 54.1248 ATP C10H12N5O13P3 [cytosol] + 48.6015 H2O [cytosol] + 0.017868 Phosphatidylethanolamine (dihexadecanoyl, n-C16:0) [cytosol] + 0.054154 Phosphatidylethanolamine (dihexadec-9enoyl, n-C16:1) [cytosol] + 0.001831 Nicotinamide adenine dinucleotide [cytosol] + 0.000447 Nicotinamide adenine dinucleotide phosphate [cytosol] + 0.013013 Ammonium [cytosol] + 0.000576 Coenzyme A [cytosol] + 0.26316 glu-L [cytosol] + 0.2151 GTP C10H12N5O14P3 [cytosol] + 0.000223 Flavin adenine dinucleotide oxidized [cytosol] + 0.000223 S-Adenosyl-L-methionine [cytosol] + 0.26316 gln-L [cytosol] + 0.24105 asp-L [cytosol] + 0.000223 10-Formyltetrahydrofolate [cytosol] + 0.000223 5,6,7,8-Tetrahydrofolate [cytosol] + 0.51369 ala-L [cytosol] + 0.000223 Pyridoxal 5'-phosphate [cytosol] + 0.045946 Phosphatidylethanolamine (dihexadecanoyl, n-C16:0) [periplasm] + 0.09158 cys-L [cytosol] + 0.61264 Glycine [cytosol] + 0.22106 pro-L [cytosol] + 0.006715 Fe2+ [cytosol] + 0.000223 Riboflavin C17H20N4O6 [cytosol] + 0.29579 arg-L [cytosol] + 0.24105 asn-L [cytosol] + 0.000709 Copper [cytosol] + 0.000122 Bis-molybdopterin guanine dinucleotide [cytosol] + 2e-06 Biotin [cytosol] + 2.6e-05 [2Fe-2S] iron-sulfur cluster [cytosol] + 0.15369 met-L [cytosol] + 0.005205 Calcium [cytosol] + 0.34316 lys-L [cytosol] + 0.005205 Chloride [cytosol] + 2.5e-05 Co2+ [cytosol] + 0.1441 UTP C9H11N2O15P3 [cytosol] + 0.13351 CTP C9H12N3O14P3 [cytosol] + 0.026166 DATP C10H12N5O12P3 [cytosol] + 0.027017 DCTP C9H12N3O13P3 [cytosol] + 0.21579 ser-L [cytosol] + 0.007808 Iron (Fe3+) [cytosol] + 0.000223 Protoheme C34H30FeN4O4 [cytosol] + 0.00026 [4Fe-4S] iron-sulfur cluster [cytosol] + 0.026166 DTTP C10H13N2O14P3 [cytosol] + 0.000223 5,10-Methylenetetrahydrofolate [cytosol] + 0.004338 Sulfate [cytosol] + 0.094738 his-L [cytosol] + 0.29053 ile-L [cytosol] + 0.19519 Potassium [cytosol] + 0.45053 leu-L [cytosol] + 0.013894 Two disacharide linked murein units, pentapeptide crosslinked tetrapeptide (A2pm->D-ala) (middle of chain) [periplasm] + 0.008675 Magnesium [cytosol] + 0.000691 Manganese [cytosol] + 7e-06 Molybdate [cytosol] + 5.5e-05 Undecaprenyl diphosphate [cytosol] + 0.056843 trp-L [cytosol] + 0.027017 DGTP C10H12N5O13P3 [cytosol] + 0.000323 Nickel [cytosol] + 0.000223 2-Octaprenyl-6-hydroxyphenol [cytosol] + 0.02106 Phosphatidylethanolamine (dihexadec-9enoyl, n-C16:1) [periplasm] + 0.18527 phe-L [cytosol] + 0.000223 Siroheme C42H36FeN4O16 [cytosol] + 0.000223 Thiamine diphosphate [cytosol] + 0.25369 thr-L [cytosol] + 0.1379 tyr-L [cytosol] + 0.42316 val-L [cytosol] + 0.000341 Zinc [cytosol] => 53.95 ADP C10H12N5O10P2 [cytosol] + 53.95 H+ [cytosol] + 53.9457 Phosphate [cytosol] + 0.7739 Diphosphate [cytosol]